One subsystem of AGORA2 Salmonella enterica subsp enterica serovar Newport str CVM 35202, a genome-scale metabolic model of Salmonella enterica subsp enterica serovar Newport str CVM 35202, version 2.01: 8 reactions and 7 genes.

reaction | equation | compartment | EC | gene rule | PMID
N-Acetyl-D-galactosaminyl-(N-acetylneuraminyl)-D-galactosyl-D-glucosylceramide Hydrolase | N-Acetyl-D-galactosaminyl-1,4-beta-N-acetylneuraminyl-2,3-alpha-D- galactosyl-1,4-beta-D-glucosylceramide + H2O <=> N-acetylneuraminate + GA2 | cytosol | - | SEEN202_RS43440 or WP_000871555.1 | -
(N-Acetylneuraminyl)-D-galactosyl-D-glucosylceramide hydrolase | beta-D-Galactosyl-1,4-beta-D-glucosylceramide + N-acetylneuraminate <=> alpha-N-acetylneuraminosyl-(2->3)-beta-D-galactosyl-(1->4)-beta-D-glucosylceramide(1-) + H2O | cytosol | - | WP_000871555.1 or SEEN202_RS43440 | -
Sialidase, Cytosol (Neu2) | N-acetylneuraminosyl-D-galactosyl-N-acetyl-D-galactosaminyl-(N-acetylneuraminosyl)-D-galactosyl-D-glucosylceramide dianion + H2O => N-acetylneuraminate + ganglioside GM1 | cytosol | - | SEEN202_RS43440 or WP_000871555.1 | -
Serine C-Palmitoyltransferase | H+ + Palmitoyl-CoA (n-C16:0CoA) + L-serine => (2S)-1-hydroxy-3-oxooctadecan-2-aminium + CO2 + CoA | cytosol | 2.3.1.50 | WP_000149708.1 | -
S-Adenosyl-L-Methionine:Methylethanolamine Phosphate N-Methyltransferase | N-methylethanolaminium phosphate(1-) + S-Adenosyl-L-methionine <=> Phosphodimethylethanolamine + S-Adenosyl-L-homocysteine + 2 H+ | cytosol | 2.1.1.103 | WP_000138962.1 | -
S-Adenosyl-L-Methionine:Phosphodimethylethanolamine N-Methyltransferase | Phosphodimethylethanolamine + S-Adenosyl-L-methionine <=> S-Adenosyl-L-homocysteine + choline phosphate(1-) | cytosol | 2.1.1.103 | WP_000138962.1 | -
Sphingomyelin Phosphodiesterase | H2O + sphingomyelin betaine => choline phosphate(1-) + N-acylsphingosine + H+ | cytosol | 3.1.4.12 | SEEN202_RS37345 or WP_000589385.1 | -
Sphingomyelin Synthase (Homo Sapiens) | N-acylsphingosine + Phosphatidylcholine => diglyceride + sphingomyelin betaine | cytosol | - | WP_000458893.1 | -

Genes: SEEN202_RS43440, WP_000871555.1, SEEN202_RS37345, WP_000589385.1, WP_000149708.1, WP_000458893.1, WP_000138962.1

Subsystem: Sphingolipid metabolism